Mus musculus (SchroederLabWSU/ecMMU1868-TPS): Cholesterol metabolism (part 2 of 2)
Organism: Mus musculus
317 reactions and 36 genes.

162. Steryl-Ester Acylhydrolase
   Cholesterol-Ester-6,9-Octa + H2O => Cholesterol + H+ + Linoelaidic Acid (All Trans C18:2)  (endoplasmic_reticulum)
   Genes: Lipa

163. Acyl Coenzyme A:Cholesterol O-Acyltransferase
   Cholesterol + (6Z,9Z)-Octadecadienoyl Coenzyme A => Cholesterol-Ester-6,9-Octa + CoA  (endoplasmic_reticulum)
   Genes: Soat2

164. Steryl-Ester Acylhydrolase
   Cholesterol-Ester-6,9-Octa + H2O => Cholesterol + H+ + Linoelaidic Acid (All Trans C18:2)  (endoplasmic_reticulum)
   Genes: Cel

165. Acyl Coenzyme A:Cholesterol O-Acyltransferase
   Nonadecanoyl Coenzyme A + Cholesterol => Cholest-5-En-3Beta-Yl Nonadecanoate + CoA  (endoplasmic_reticulum)
   Genes: Soat1

166. Steryl-Ester Acylhydrolase
   Cholest-5-En-3Beta-Yl Nonadecanoate + H2O => Nonadecanoic Acid + Cholesterol + H+  (endoplasmic_reticulum)
   Genes: Lipa

167. Acyl Coenzyme A:Cholesterol O-Acyltransferase
   Nonadecanoyl Coenzyme A + Cholesterol => Cholest-5-En-3Beta-Yl Nonadecanoate + CoA  (endoplasmic_reticulum)
   Genes: Soat2

168. Steryl-Ester Acylhydrolase
   Cholest-5-En-3Beta-Yl Nonadecanoate + H2O => Nonadecanoic Acid + Cholesterol + H+  (endoplasmic_reticulum)
   Genes: Cel

169. Acyl Coenzyme A:Cholesterol O-Acyltransferase
   Arachidoyl Coenzyme A + Cholesterol => Cholest-5-En-3Beta-Yl Eicosanoate + CoA  (endoplasmic_reticulum)
   Genes: Soat1

170. Steryl-Ester Acylhydrolase
   Cholest-5-En-3Beta-Yl Eicosanoate + H2O => Arachidic Acid + Cholesterol + H+  (endoplasmic_reticulum)
   Genes: Lipa

171. Acyl Coenzyme A:Cholesterol O-Acyltransferase
   Arachidoyl Coenzyme A + Cholesterol => Cholest-5-En-3Beta-Yl Eicosanoate + CoA  (endoplasmic_reticulum)
   Genes: Soat2

172. Steryl-Ester Acylhydrolase
   Cholest-5-En-3Beta-Yl Eicosanoate + H2O => Arachidic Acid + Cholesterol + H+  (endoplasmic_reticulum)
   Genes: Cel

173. Acyl Coenzyme A:Cholesterol O-Acyltransferase
   13Z-Eicosenoyl Coenzyme A + Cholesterol => Cholesterol-Ester-13-Eicose + CoA  (endoplasmic_reticulum)
   Genes: Soat1

174. Steryl-Ester Acylhydrolase
   Cholesterol-Ester-13-Eicose + H2O => 13Z-Eicosenoic Acid + Cholesterol + H+  (endoplasmic_reticulum)
   Genes: Lipa

175. Acyl Coenzyme A:Cholesterol O-Acyltransferase
   13Z-Eicosenoyl Coenzyme A + Cholesterol => Cholesterol-Ester-13-Eicose + CoA  (endoplasmic_reticulum)
   Genes: Soat2

176. Steryl-Ester Acylhydrolase
   Cholesterol-Ester-13-Eicose + H2O => 13Z-Eicosenoic Acid + Cholesterol + H+  (endoplasmic_reticulum)
   Genes: Cel

177. Acyl Coenzyme A:Cholesterol O-Acyltransferase
   11Z-Eicosenoyl Coenzyme A + Cholesterol => Cholest-5-En-3Beta-Yl (11Z-Eicosenoate) + CoA  (endoplasmic_reticulum)
   Genes: Soat1

178. Steryl-Ester Acylhydrolase
   Cholest-5-En-3Beta-Yl (11Z-Eicosenoate) + H2O => 11-Cis-Eicosenoate + Cholesterol + H+  (endoplasmic_reticulum)
   Genes: Lipa

179. Acyl Coenzyme A:Cholesterol O-Acyltransferase
   11Z-Eicosenoyl Coenzyme A + Cholesterol => Cholest-5-En-3Beta-Yl (11Z-Eicosenoate) + CoA  (endoplasmic_reticulum)
   Genes: Soat2

180. Steryl-Ester Acylhydrolase
   Cholest-5-En-3Beta-Yl (11Z-Eicosenoate) + H2O => 11-Cis-Eicosenoate + Cholesterol + H+  (endoplasmic_reticulum)
   Genes: Cel

181. Acyl Coenzyme A:Cholesterol O-Acyltransferase
   9Z-Eicosenoyl Coenzyme A + Cholesterol => Cholesterol-Ester-9-Eicose + CoA  (endoplasmic_reticulum)
   Genes: Soat1

182. Steryl-Ester Acylhydrolase
   Cholesterol-Ester-9-Eicose + H2O => 9Z-Eicosenoic Acid + Cholesterol + H+  (endoplasmic_reticulum)
   Genes: Lipa

183. Acyl Coenzyme A:Cholesterol O-Acyltransferase
   9Z-Eicosenoyl Coenzyme A + Cholesterol => Cholesterol-Ester-9-Eicose + CoA  (endoplasmic_reticulum)
   Genes: Soat2

184. Steryl-Ester Acylhydrolase
   Cholesterol-Ester-9-Eicose + H2O => 9Z-Eicosenoic Acid + Cholesterol + H+  (endoplasmic_reticulum)
   Genes: Cel

185. Acyl Coenzyme A:Cholesterol O-Acyltransferase
   8Z,11Z-Eicosadienoyl Coenzyme A + Cholesterol => Cholesterol-Ester-8,11-Eico + CoA  (endoplasmic_reticulum)
   Genes: Soat1

186. Steryl-Ester Acylhydrolase
   Cholesterol-Ester-8,11-Eico + H2O => 8Z,11Z-Eicosadienoic Acid + Cholesterol + H+  (endoplasmic_reticulum)
   Genes: Lipa

187. Acyl Coenzyme A:Cholesterol O-Acyltransferase
   8Z,11Z-Eicosadienoyl Coenzyme A + Cholesterol => Cholesterol-Ester-8,11-Eico + CoA  (endoplasmic_reticulum)
   Genes: Soat2

188. Steryl-Ester Acylhydrolase
   Cholesterol-Ester-8,11-Eico + H2O => 8Z,11Z-Eicosadienoic Acid + Cholesterol + H+  (endoplasmic_reticulum)
   Genes: Cel

189. Acyl Coenzyme A:Cholesterol O-Acyltransferase
   5Z,8Z,11Z-Eicosatrienoyl Coenzyme A + Cholesterol => Cholesterol-Ester-5,8,11-Eico + CoA  (endoplasmic_reticulum)
   Genes: Soat1

190. Steryl-Ester Acylhydrolase
   Cholesterol-Ester-5,8,11-Eico + H2O => 5Z,8Z,11Z-Eicosatrienoic Acid + Cholesterol  (endoplasmic_reticulum)
   Genes: Lipa

191. Acyl Coenzyme A:Cholesterol O-Acyltransferase
   5Z,8Z,11Z-Eicosatrienoyl Coenzyme A + Cholesterol => Cholesterol-Ester-5,8,11-Eico + CoA  (endoplasmic_reticulum)
   Genes: Soat2

192. Steryl-Ester Acylhydrolase
   Cholesterol-Ester-5,8,11-Eico + H2O => 5Z,8Z,11Z-Eicosatrienoic Acid + Cholesterol  (endoplasmic_reticulum)
   Genes: Cel

193. Acyl Coenzyme A:Cholesterol O-Acyltransferase
   Heneicosanoyl Coenzyme A + Cholesterol => Cholesterol-Ester-Heneico + CoA  (endoplasmic_reticulum)
   Genes: Soat1

194. Steryl-Ester Acylhydrolase
   Cholesterol-Ester-Heneico + H2O => Heneicosanoic Acid + Cholesterol + H+  (endoplasmic_reticulum)
   Genes: Lipa

195. Acyl Coenzyme A:Cholesterol O-Acyltransferase
   Heneicosanoyl Coenzyme A + Cholesterol => Cholesterol-Ester-Heneico + CoA  (endoplasmic_reticulum)
   Genes: Soat2

196. Steryl-Ester Acylhydrolase
   Cholesterol-Ester-Heneico + H2O => Heneicosanoic Acid + Cholesterol + H+  (endoplasmic_reticulum)
   Genes: Cel

197. Acyl Coenzyme A:Cholesterol O-Acyltransferase
   Cholesterol + Docosanoyl Coenzyme A => Cholest-5-En-3Beta-Yl Docosanoate + CoA  (endoplasmic_reticulum)
   Genes: Soat1

198. Steryl-Ester Acylhydrolase
   Cholest-5-En-3Beta-Yl Docosanoate + H2O => Cholesterol + Docosanoic Acid + H+  (endoplasmic_reticulum)
   Genes: Lipa

199. Acyl Coenzyme A:Cholesterol O-Acyltransferase
   Cholesterol + Docosanoyl Coenzyme A => Cholest-5-En-3Beta-Yl Docosanoate + CoA  (endoplasmic_reticulum)
   Genes: Soat2

200. Steryl-Ester Acylhydrolase
   Cholest-5-En-3Beta-Yl Docosanoate + H2O => Cholesterol + Docosanoic Acid + H+  (endoplasmic_reticulum)
   Genes: Cel

201. Acyl Coenzyme A:Cholesterol O-Acyltransferase
   Docosenoyl Coenzyme A + Cholesterol => Cholest-5-En-3B-Yl (13Z-Docosenoate) + CoA  (endoplasmic_reticulum)
   Genes: Soat1

202. Steryl-Ester Acylhydrolase
   Cholest-5-En-3B-Yl (13Z-Docosenoate) + H2O => Cholesterol + 13-Docosenoate + H+  (endoplasmic_reticulum)
   Genes: Lipa

203. Acyl Coenzyme A:Cholesterol O-Acyltransferase
   Docosenoyl Coenzyme A + Cholesterol => Cholest-5-En-3B-Yl (13Z-Docosenoate) + CoA  (endoplasmic_reticulum)
   Genes: Soat2

204. Steryl-Ester Acylhydrolase
   Cholest-5-En-3B-Yl (13Z-Docosenoate) + H2O => Cholesterol + 13-Docosenoate + H+  (endoplasmic_reticulum)
   Genes: Cel

205. Acyl Coenzyme A:Cholesterol O-Acyltransferase
   11Z-Docosenoyl Coenzyme A + Cholesterol => Cholesterol-Ester-11-Docose + CoA  (endoplasmic_reticulum)
   Genes: Soat1

206. Steryl-Ester Acylhydrolase
   Cholesterol-Ester-11-Docose + H2O => 11Z-Docosenoic Acid + Cholesterol + H+  (endoplasmic_reticulum)
   Genes: Lipa

207. Acyl Coenzyme A:Cholesterol O-Acyltransferase
   11Z-Docosenoyl Coenzyme A + Cholesterol => Cholesterol-Ester-11-Docose + CoA  (endoplasmic_reticulum)
   Genes: Soat2

208. Steryl-Ester Acylhydrolase
   Cholesterol-Ester-11-Docose + H2O => 11Z-Docosenoic Acid + Cholesterol + H+  (endoplasmic_reticulum)
   Genes: Cel

209. Acyl Coenzyme A:Cholesterol O-Acyltransferase
   Tricosanoyl Coenzyme A + Cholesterol => Cholesterol-Ester-Trico + CoA  (endoplasmic_reticulum)
   Genes: Soat1

210. Steryl-Ester Acylhydrolase
   Cholesterol-Ester-Trico + H2O => Tricosanoic Acid + Cholesterol + H+  (endoplasmic_reticulum)
   Genes: Lipa

211. Acyl Coenzyme A:Cholesterol O-Acyltransferase
   Tricosanoyl Coenzyme A + Cholesterol => Cholesterol-Ester-Trico + CoA  (endoplasmic_reticulum)
   Genes: Soat2

212. Steryl-Ester Acylhydrolase
   Cholesterol-Ester-Trico + H2O => Tricosanoic Acid + Cholesterol + H+  (endoplasmic_reticulum)
   Genes: Cel

213. Acyl Coenzyme A:Cholesterol O-Acyltransferase
   Cholesterol + Tetracosanoyl Coenzyme A => Cholesterol-Ester-Tetraco + CoA  (endoplasmic_reticulum)
   Genes: Soat1

214. Steryl-Ester Acylhydrolase
   Cholesterol-Ester-Tetraco + H2O => Cholesterol + H+ + Lignocerate  (endoplasmic_reticulum)
   Genes: Lipa

215. Acyl Coenzyme A:Cholesterol O-Acyltransferase
   Cholesterol + Tetracosanoyl Coenzyme A => Cholesterol-Ester-Tetraco + CoA  (endoplasmic_reticulum)
   Genes: Soat2

216. Steryl-Ester Acylhydrolase
   Cholesterol-Ester-Tetraco + H2O => Cholesterol + H+ + Lignocerate  (endoplasmic_reticulum)
   Genes: Cel

217. Acyl Coenzyme A:Cholesterol O-Acyltransferase
   Cholesterol + Cis-15-Tetracosenoyl Coenzyme A => Cholest-5-En-3Beta-Yl (15Z-Tetracosenoate) + CoA  (endoplasmic_reticulum)
   Genes: Soat1

218. Steryl-Ester Acylhydrolase
   Cholest-5-En-3Beta-Yl (15Z-Tetracosenoate) + H2O => Cholesterol + H+ + Nervonic Acid  (endoplasmic_reticulum)
   Genes: Lipa

219. Acyl Coenzyme A:Cholesterol O-Acyltransferase
   Cholesterol + Cis-15-Tetracosenoyl Coenzyme A => Cholest-5-En-3Beta-Yl (15Z-Tetracosenoate) + CoA  (endoplasmic_reticulum)
   Genes: Soat2

220. Steryl-Ester Acylhydrolase
   Cholest-5-En-3Beta-Yl (15Z-Tetracosenoate) + H2O => Cholesterol + H+ + Nervonic Acid  (endoplasmic_reticulum)
   Genes: Cel

221. Acyl Coenzyme A:Cholesterol O-Acyltransferase
   Cholesterol + Hexacosanoyl Coenzyme A => Cholesterol-Ester-Hexacosa + CoA  (endoplasmic_reticulum)
   Genes: Soat1

222. Steryl-Ester Acylhydrolase
   Cholesterol-Ester-Hexacosa + H2O => Cholesterol + H+ + Cerotic Acid  (endoplasmic_reticulum)
   Genes: Lipa

223. Acyl Coenzyme A:Cholesterol O-Acyltransferase
   Cholesterol + Hexacosanoyl Coenzyme A => Cholesterol-Ester-Hexacosa + CoA  (endoplasmic_reticulum)
   Genes: Soat2

224. Steryl-Ester Acylhydrolase
   Cholesterol-Ester-Hexacosa + H2O => Cholesterol + H+ + Cerotic Acid  (endoplasmic_reticulum)
   Genes: Cel

225. Acyl Coenzyme A:Cholesterol O-Acyltransferase
   17Z-Hexacosenoyl Coenzyme A + Cholesterol => Cholesterol-Ester-Hexecose + CoA  (endoplasmic_reticulum)
   Genes: Soat1

226. Steryl-Ester Acylhydrolase
   Cholesterol-Ester-Hexecose + H2O => 17Z-Hexacosenoic Acid + Cholesterol + H+  (endoplasmic_reticulum)
   Genes: Lipa

227. Acyl Coenzyme A:Cholesterol O-Acyltransferase
   17Z-Hexacosenoyl Coenzyme A + Cholesterol => Cholesterol-Ester-Hexecose + CoA  (endoplasmic_reticulum)
   Genes: Soat2

228. Steryl-Ester Acylhydrolase
   Cholesterol-Ester-Hexecose + H2O => 17Z-Hexacosenoic Acid + Cholesterol + H+  (endoplasmic_reticulum)
   Genes: Cel

229. Acyl Coenzyme A:Cholesterol O-Acyltransferase
   Cholesterol + Stearidonoyl Coenzyme A => Cholesterol-Ester-6,9,12,15-Octa + CoA  (endoplasmic_reticulum)
   Genes: Soat1

230. Steryl-Ester Acylhydrolase
   Cholesterol-Ester-6,9,12,15-Octa + H2O => Cholesterol + H+ + Stearidonic Acid C18:4, N-3  (endoplasmic_reticulum)
   Genes: Lipa

231. Acyl Coenzyme A:Cholesterol O-Acyltransferase
   Cholesterol + Stearidonoyl Coenzyme A => Cholesterol-Ester-6,9,12,15-Octa + CoA  (endoplasmic_reticulum)
   Genes: Soat2

232. Steryl-Ester Acylhydrolase
   Cholesterol-Ester-6,9,12,15-Octa + H2O => Cholesterol + H+ + Stearidonic Acid C18:4, N-3  (endoplasmic_reticulum)
   Genes: Cel

233. Acyl Coenzyme A:Cholesterol O-Acyltransferase
   Cholesterol + (8Z,11Z,14Z,17Z)-Eicosatetraenoyl Coenzyme A => Cholesterol-Ester-8,11,14,17-Eico + CoA  (endoplasmic_reticulum)
   Genes: Soat1

234. Steryl-Ester Acylhydrolase
   Cholesterol-Ester-8,11,14,17-Eico + H2O => Cholesterol + Omega-3-Arachidonic Acid + H+  (endoplasmic_reticulum)
   Genes: Lipa

235. Acyl Coenzyme A:Cholesterol O-Acyltransferase
   Cholesterol + (8Z,11Z,14Z,17Z)-Eicosatetraenoyl Coenzyme A => Cholesterol-Ester-8,11,14,17-Eico + CoA  (endoplasmic_reticulum)
   Genes: Soat2

236. Steryl-Ester Acylhydrolase
   Cholesterol-Ester-8,11,14,17-Eico + H2O => Cholesterol + Omega-3-Arachidonic Acid + H+  (endoplasmic_reticulum)
   Genes: Cel

237. Acyl Coenzyme A:Cholesterol O-Acyltransferase
   Cholesterol + Eicosa-5,8,11,14,17-All-Cis-Pentaenoyl Coenzyme A => Cholest-5-En-3Beta-Yl (5Z,8Z,11Z,14Z,17Z-Eicosapentaenoate) + CoA  (endoplasmic_reticulum)
   Genes: Soat1

238. Steryl-Ester Acylhydrolase
   Cholest-5-En-3Beta-Yl (5Z,8Z,11Z,14Z,17Z-Eicosapentaenoate) + H2O => Cholesterol + H+ + Timnodonic Acid C20:5, N-3  (endoplasmic_reticulum)
   Genes: Lipa

239. Acyl Coenzyme A:Cholesterol O-Acyltransferase
   Cholesterol + Eicosa-5,8,11,14,17-All-Cis-Pentaenoyl Coenzyme A => Cholest-5-En-3Beta-Yl (5Z,8Z,11Z,14Z,17Z-Eicosapentaenoate) + CoA  (endoplasmic_reticulum)
   Genes: Soat2

240. Steryl-Ester Acylhydrolase
   Cholest-5-En-3Beta-Yl (5Z,8Z,11Z,14Z,17Z-Eicosapentaenoate) + H2O => Cholesterol + H+ + Timnodonic Acid C20:5, N-3  (endoplasmic_reticulum)
   Genes: Cel

241. Acyl Coenzyme A:Cholesterol O-Acyltransferase
   Cholesterol + Docosa-7,10,13,16,19-All-Cis-Pentaenoyl Coenzyme A => Cholest-5-En-3Beta-Yl (7Z,10Z,13Z,16Z,19Z-Docosapentaenoate) + CoA  (endoplasmic_reticulum)
   Genes: Soat1

242. Steryl-Ester Acylhydrolase
   Cholest-5-En-3Beta-Yl (7Z,10Z,13Z,16Z,19Z-Docosapentaenoate) + H2O => Cholesterol + Docosapentaenoic Acid + H+  (endoplasmic_reticulum)
   Genes: Lipa

243. Acyl Coenzyme A:Cholesterol O-Acyltransferase
   Cholesterol + Docosa-7,10,13,16,19-All-Cis-Pentaenoyl Coenzyme A => Cholest-5-En-3Beta-Yl (7Z,10Z,13Z,16Z,19Z-Docosapentaenoate) + CoA  (endoplasmic_reticulum)
   Genes: Soat2

244. Steryl-Ester Acylhydrolase
   Cholest-5-En-3Beta-Yl (7Z,10Z,13Z,16Z,19Z-Docosapentaenoate) + H2O => Cholesterol + Docosapentaenoic Acid + H+  (endoplasmic_reticulum)
   Genes: Cel

245. Acyl Coenzyme A:Cholesterol O-Acyltransferase
   Cholesterol + (9Z,12Z,15Z,18Z,21Z)-Tetracosapentaenoyl Coenzyme A => Cholesterol-Ester-9,12,15,18,21-Tetra + CoA  (endoplasmic_reticulum)
   Genes: Soat1

246. Steryl-Ester Acylhydrolase
   Cholesterol-Ester-9,12,15,18,21-Tetra + H2O => Cholesterol + H+ + 9Z,12Z,15Z,18Z,21Z-Tetracosapentaenoic Acid  (endoplasmic_reticulum)
   Genes: Lipa

247. Acyl Coenzyme A:Cholesterol O-Acyltransferase
   Cholesterol + (9Z,12Z,15Z,18Z,21Z)-Tetracosapentaenoyl Coenzyme A => Cholesterol-Ester-9,12,15,18,21-Tetra + CoA  (endoplasmic_reticulum)
   Genes: Soat2

248. Steryl-Ester Acylhydrolase
   Cholesterol-Ester-9,12,15,18,21-Tetra + H2O => Cholesterol + H+ + 9Z,12Z,15Z,18Z,21Z-Tetracosapentaenoic Acid  (endoplasmic_reticulum)
   Genes: Cel

249. Acyl Coenzyme A:Cholesterol O-Acyltransferase
   Cholesterol + Tetracosa-6,9,12,15,18,21-All-Cis-Hexaenoyl Coenzyme A => Cholesterol-Ester-6,9,12,15,18,21-Tetra + CoA  (endoplasmic_reticulum)
   Genes: Soat1

250. Steryl-Ester Acylhydrolase
   Cholesterol-Ester-6,9,12,15,18,21-Tetra + H2O => Cholesterol + H+ + 6Z,9Z,12Z,15Z,18Z,21Z-Tetracosahexaenoic Acid  (endoplasmic_reticulum)
   Genes: Lipa

251. Acyl Coenzyme A:Cholesterol O-Acyltransferase
   Cholesterol + Tetracosa-6,9,12,15,18,21-All-Cis-Hexaenoyl Coenzyme A => Cholesterol-Ester-6,9,12,15,18,21-Tetra + CoA  (endoplasmic_reticulum)
   Genes: Soat2

252. Steryl-Ester Acylhydrolase
   Cholesterol-Ester-6,9,12,15,18,21-Tetra + H2O => Cholesterol + H+ + 6Z,9Z,12Z,15Z,18Z,21Z-Tetracosahexaenoic Acid  (endoplasmic_reticulum)
   Genes: Cel

253. Acyl Coenzyme A:Cholesterol O-Acyltransferase
   Cervonyl Coenzyme A + Cholesterol => Cholest-5-En-3Beta-Yl (4Z,7Z,10Z,13Z,16Z,19Z-Docosahexaenoate) + CoA  (endoplasmic_reticulum)
   Genes: Soat1

254. Steryl-Ester Acylhydrolase
   Cholest-5-En-3Beta-Yl (4Z,7Z,10Z,13Z,16Z,19Z-Docosahexaenoate) + H2O => Cholesterol + Cervonic Acid, C22:6 N-3 + H+  (endoplasmic_reticulum)
   Genes: Lipa

255. Acyl Coenzyme A:Cholesterol O-Acyltransferase
   Cervonyl Coenzyme A + Cholesterol => Cholest-5-En-3Beta-Yl (4Z,7Z,10Z,13Z,16Z,19Z-Docosahexaenoate) + CoA  (endoplasmic_reticulum)
   Genes: Soat2

256. Steryl-Ester Acylhydrolase
   Cholest-5-En-3Beta-Yl (4Z,7Z,10Z,13Z,16Z,19Z-Docosahexaenoate) + H2O => Cholesterol + Cervonic Acid, C22:6 N-3 + H+  (endoplasmic_reticulum)
   Genes: Cel

257. Acyl Coenzyme A:Cholesterol O-Acyltransferase
   11Z,14Z,17Z-Eicosatrienoyl Coenzyme A + Cholesterol => Cholesterol-Ester-11,14,17-Eico + CoA  (endoplasmic_reticulum)
   Genes: Soat1

258. Steryl-Ester Acylhydrolase
   Cholesterol-Ester-11,14,17-Eico + H2O => 11Z,14Z,17Z-Eicosatrienoic Acid + Cholesterol + H+  (endoplasmic_reticulum)
   Genes: Lipa

259. Acyl Coenzyme A:Cholesterol O-Acyltransferase
   11Z,14Z,17Z-Eicosatrienoyl Coenzyme A + Cholesterol => Cholesterol-Ester-11,14,17-Eico + CoA  (endoplasmic_reticulum)
   Genes: Soat2

260. Steryl-Ester Acylhydrolase
   Cholesterol-Ester-11,14,17-Eico + H2O => 11Z,14Z,17Z-Eicosatrienoic Acid + Cholesterol + H+  (endoplasmic_reticulum)
   Genes: Cel

261. Acyl Coenzyme A:Cholesterol O-Acyltransferase
   13Z,16Z,19Z-Docosatrienoyl Coenzyme A + Cholesterol => Cholesterol-Ester-13,16,19-Doco + CoA  (endoplasmic_reticulum)
   Genes: Soat1

262. Steryl-Ester Acylhydrolase
   Cholesterol-Ester-13,16,19-Doco + H2O => 13Z,16Z,19Z-Docosatrienoic Acid + Cholesterol + H+  (endoplasmic_reticulum)
   Genes: Lipa

263. Acyl Coenzyme A:Cholesterol O-Acyltransferase
   13Z,16Z,19Z-Docosatrienoyl Coenzyme A + Cholesterol => Cholesterol-Ester-13,16,19-Doco + CoA  (endoplasmic_reticulum)
   Genes: Soat2

264. Steryl-Ester Acylhydrolase
   Cholesterol-Ester-13,16,19-Doco + H2O => 13Z,16Z,19Z-Docosatrienoic Acid + Cholesterol + H+  (endoplasmic_reticulum)
   Genes: Cel

265. Acyl Coenzyme A:Cholesterol O-Acyltransferase
   Cholesterol + Dihomo-Gamma-Linolenyl Coenzyme A => Cholest-5-En-3Beta-Yl (8Z,11Z,14Z-Eicosatrienoate) + CoA  (endoplasmic_reticulum)
   Genes: Soat1

266. Steryl-Ester Acylhydrolase
   Cholest-5-En-3Beta-Yl (8Z,11Z,14Z-Eicosatrienoate) + H2O => Cholesterol + Dihomo-Gamma-Linolenate + H+  (endoplasmic_reticulum)
   Genes: Lipa

267. Acyl Coenzyme A:Cholesterol O-Acyltransferase
   Cholesterol + Dihomo-Gamma-Linolenyl Coenzyme A => Cholest-5-En-3Beta-Yl (8Z,11Z,14Z-Eicosatrienoate) + CoA  (endoplasmic_reticulum)
   Genes: Soat2

268. Steryl-Ester Acylhydrolase
   Cholest-5-En-3Beta-Yl (8Z,11Z,14Z-Eicosatrienoate) + H2O => Cholesterol + Dihomo-Gamma-Linolenate + H+  (endoplasmic_reticulum)
   Genes: Cel

269. Acyl Coenzyme A:Cholesterol O-Acyltransferase
   Adrenoyl Coenzyme A + Cholesterol => Cholest-5-En-3Beta-Yl (7Z,10Z,13Z,16Z-Docosatetraenoate) + CoA  (endoplasmic_reticulum)
   Genes: Soat1

270. Steryl-Ester Acylhydrolase
   Cholest-5-En-3Beta-Yl (7Z,10Z,13Z,16Z-Docosatetraenoate) + H2O => Adrenic Acid + Cholesterol + H+  (endoplasmic_reticulum)
   Genes: Lipa

271. Acyl Coenzyme A:Cholesterol O-Acyltransferase
   Adrenoyl Coenzyme A + Cholesterol => Cholest-5-En-3Beta-Yl (7Z,10Z,13Z,16Z-Docosatetraenoate) + CoA  (endoplasmic_reticulum)
   Genes: Soat2

272. Steryl-Ester Acylhydrolase
   Cholest-5-En-3Beta-Yl (7Z,10Z,13Z,16Z-Docosatetraenoate) + H2O => Adrenic Acid + Cholesterol + H+  (endoplasmic_reticulum)
   Genes: Cel

273. Acyl Coenzyme A:Cholesterol O-Acyltransferase
   Cholesterol + (9Z,12Z,15Z,18Z)-Tetracosatetraenoyl Coenzyme A => Cholesterol-Ester-9,12,15,18-Tetraco + CoA  (endoplasmic_reticulum)
   Genes: Soat1

274. Steryl-Ester Acylhydrolase
   Cholesterol-Ester-9,12,15,18-Tetraco + H2O => Cholesterol + H+ + 9Z,12Z,15Z,18Z-Tetracosatetraenoic Acid  (endoplasmic_reticulum)
   Genes: Lipa

275. Acyl Coenzyme A:Cholesterol O-Acyltransferase
   Cholesterol + (9Z,12Z,15Z,18Z)-Tetracosatetraenoyl Coenzyme A => Cholesterol-Ester-9,12,15,18-Tetraco + CoA  (endoplasmic_reticulum)
   Genes: Soat2

276. Steryl-Ester Acylhydrolase
   Cholesterol-Ester-9,12,15,18-Tetraco + H2O => Cholesterol + H+ + 9Z,12Z,15Z,18Z-Tetracosatetraenoic Acid  (endoplasmic_reticulum)
   Genes: Cel

277. Acyl Coenzyme A:Cholesterol O-Acyltransferase
   Cholesterol + Tetracosa-6,9,12,15,18-All-Cis-Pentaenoyl Coenzyme A => Cholesterol-Ester-6,9,12,15,18-Tetraco + CoA  (endoplasmic_reticulum)
   Genes: Soat1

278. Steryl-Ester Acylhydrolase
   Cholesterol-Ester-6,9,12,15,18-Tetraco + H2O => Cholesterol + H+ + 6Z,9Z,12Z,15Z,18Z-Tetracosapentaenoic Acid  (endoplasmic_reticulum)
   Genes: Lipa

279. Acyl Coenzyme A:Cholesterol O-Acyltransferase
   Cholesterol + Tetracosa-6,9,12,15,18-All-Cis-Pentaenoyl Coenzyme A => Cholesterol-Ester-6,9,12,15,18-Tetraco + CoA  (endoplasmic_reticulum)
   Genes: Soat2

280. Steryl-Ester Acylhydrolase
   Cholesterol-Ester-6,9,12,15,18-Tetraco + H2O => Cholesterol + H+ + 6Z,9Z,12Z,15Z,18Z-Tetracosapentaenoic Acid  (endoplasmic_reticulum)
   Genes: Cel

281. Acyl Coenzyme A:Cholesterol O-Acyltransferase
   Cholesterol + (4Z,7Z,10Z,13Z,16Z)-Docosapentaenoyl Coenzyme A => Cholesterol-Ester-4,7,10,13,16-Docosa + CoA  (endoplasmic_reticulum)
   Genes: Soat1

282. Steryl-Ester Acylhydrolase
   Cholesterol-Ester-4,7,10,13,16-Docosa + H2O => Cholesterol + (4Z,7Z,10Z,13Z,16Z)-Docosa-4,7,10,13,16-Pentaenoic Acid + H+  (endoplasmic_reticulum)
   Genes: Lipa

283. Acyl Coenzyme A:Cholesterol O-Acyltransferase
   Cholesterol + (4Z,7Z,10Z,13Z,16Z)-Docosapentaenoyl Coenzyme A => Cholesterol-Ester-4,7,10,13,16-Docosa + CoA  (endoplasmic_reticulum)
   Genes: Soat2

284. Steryl-Ester Acylhydrolase
   Cholesterol-Ester-4,7,10,13,16-Docosa + H2O => Cholesterol + (4Z,7Z,10Z,13Z,16Z)-Docosa-4,7,10,13,16-Pentaenoic Acid + H+  (endoplasmic_reticulum)
   Genes: Cel

285. Acyl Coenzyme A:Cholesterol O-Acyltransferase
   (11Z,14Z)-Icosadienoyl Coenzyme A + Cholesterol => Cholest-5-En-3Beta-Yl (11Z,14Z-Eicosadienoate) + CoA  (endoplasmic_reticulum)
   Genes: Soat1

286. Steryl-Ester Acylhydrolase
   Cholest-5-En-3Beta-Yl (11Z,14Z-Eicosadienoate) + H2O => 11Z,14Z-Eicosadienoic Acid + Cholesterol + H+  (endoplasmic_reticulum)
   Genes: Lipa

287. Acyl Coenzyme A:Cholesterol O-Acyltransferase
   (11Z,14Z)-Icosadienoyl Coenzyme A + Cholesterol => Cholest-5-En-3Beta-Yl (11Z,14Z-Eicosadienoate) + CoA  (endoplasmic_reticulum)
   Genes: Soat2

288. Steryl-Ester Acylhydrolase
   Cholest-5-En-3Beta-Yl (11Z,14Z-Eicosadienoate) + H2O => 11Z,14Z-Eicosadienoic Acid + Cholesterol + H+  (endoplasmic_reticulum)
   Genes: Cel

289. Acyl Coenzyme A:Cholesterol O-Acyltransferase
   13Z,16Z-Docosadienoyl Coenzyme A + Cholesterol => Cholest-5-En-3Beta-Yl (13Z,16Z-Docosadienoate) + CoA  (endoplasmic_reticulum)
   Genes: Soat1

290. Steryl-Ester Acylhydrolase
   Cholest-5-En-3Beta-Yl (13Z,16Z-Docosadienoate) + H2O => 13Z,16Z-Docosadienoic Acid + Cholesterol + H+  (endoplasmic_reticulum)
   Genes: Lipa

291. Acyl Coenzyme A:Cholesterol O-Acyltransferase
   13Z,16Z-Docosadienoyl Coenzyme A + Cholesterol => Cholest-5-En-3Beta-Yl (13Z,16Z-Docosadienoate) + CoA  (endoplasmic_reticulum)
   Genes: Soat2

292. Steryl-Ester Acylhydrolase
   Cholest-5-En-3Beta-Yl (13Z,16Z-Docosadienoate) + H2O => 13Z,16Z-Docosadienoic Acid + Cholesterol + H+  (endoplasmic_reticulum)
   Genes: Cel

293. Lathosterol oxidase, EC 1.14.21.6
   H+ + 5Alpha-Cholest-7-En-3Beta-Ol + NADPH + Oxygen => Cholesta-5,7-Dien-3Beta-Ol + 2 H2O + NADP+  (endoplasmic_reticulum)
   Genes: Cyp7a1

294. Lanosterol D24-reductase Biosynthesis of steroids EC:1.3.1.72
   5Alpha-Cholest-7-En-3Beta-Ol + NADP+ => 5Alpha-Cholesta-7,24-Dien-3Beta-Ol + H+ + NADPH  (endoplasmic_reticulum)
   Genes: Dhcr24

295. 24-dehydrocholesterol reductase [Precursor]
   5Alpha-Cholesta-7,24-Dien-3Beta-Ol + FADH2 => FAD + 5Alpha-Cholest-7-En-3Beta-Ol  (endoplasmic_reticulum)
   Genes: Dhcr24

296. 24-dehydrocholesterol reductase [Precursor]
   5Alpha-Cholesta-7,24-Dien-3Beta-Ol + FADH2 => FAD + 5Alpha-Cholest-7-En-3Beta-Ol  (endoplasmic_reticulum)
   Genes: Cyp7a1

297. Lathosterol oxidase
   5Alpha-Cholesta-7,24-Dien-3Beta-Ol + H+ + NADPH + Oxygen => Cholesta-5,7,24-Trien-3Beta-Ol + 2 H2O + NADP+  (endoplasmic_reticulum)
   Genes: Sc5d

298. 7-dehydrocholesterol reductase, EC 1.3.1.21
   Cholesta-5,7,24-Trien-3Beta-Ol + H+ + NADPH => Desmosterol + NADP+  (endoplasmic_reticulum)
   Genes: Dhcr7

299. 24-dehydrocholesterol reductase [Precursor]
   Desmosterol + FADH2 => Cholesterol + FAD  (endoplasmic_reticulum)
   Genes: Dhcr24

300. Lanosterol D24-reductase Biosynthesis of steroids EC:1.3.1.72 (reversible)
   5Alpha-Cholesta-7,24-Dien-3Beta-Ol + H+ + NADPH => 5Alpha-Cholest-7-En-3Beta-Ol + NADP+  (endoplasmic_reticulum)
   Genes: Dhcr24

301. 3-beta-hydroxysteroid-delta(8),delta(7)-isomerase, EC 5.3.3.5
   Zymosterol => 5Alpha-Cholesta-7,24-Dien-3Beta-Ol  (endoplasmic_reticulum)
   Genes: Ebp

302. Delta24-sterol reductase Biosynthesis of steroids EC:1.3.1.72
   H+ + NADPH + Zymosterol => NADP+ + Cholesta-8(9)-En-3Beta-Ol  (endoplasmic_reticulum)
   Genes: Dhcr24

303. C-4 methyl sterol oxidase
   3-Keto-4-Methylzymosterol + NAD+ + Oxygen => CO2 + H+ + NADH + Zymosterol Intermediate 2  (endoplasmic_reticulum)
   Genes: Msmo1

304. C-4 methyl sterol oxidase
   3-Keto-4-Methylzymosterol + NAD+ + Oxygen => CO2 + H+ + NADH + Zymosterol Intermediate 2  (endoplasmic_reticulum)
   Genes: Nsdhl

305. C-3 sterol dehydrogenase (4-methylzymosterol), EC 5.3.3.1
   4Alpha-Methylzymosterol-4-Carboxylate + NAD+ => 3-Keto-4-Methylzymosterol + CO2 + H+ + NADH  (endoplasmic_reticulum)
   Genes: Nsdhl

306. Hydroxymethylglutaryl CoA synthase  mitochondrial, EC 2.3.3.10
   Acetoacetyl Coenzyme A + Acetyl Coenzyme A + H2O => CoA + H+ + Hydroxymethylglutaryl Coenzyme A  (mitochondrion)
   Genes: Hmgcs2

307. Hydroxymethylglutaryl-CoA lyase, EC 4.1.3.4
   Hydroxymethylglutaryl Coenzyme A => Acetoacetate + Acetyl Coenzyme A  (mitochondrion)
   Genes: Hmgcl

308. Acetoacetate:CoA ligase (AMP-forming) Butanoate metabolism EC:6.2.1.16
   Acetoacetate + ATP + CoA => Acetoacetyl Coenzyme A + AMP + Diphosphate  (mitochondrion)
   Genes: Aacs

309. Hydroxymethylglutaryl-CoA lyase, EC 4.1.3.4
   Hydroxymethylglutaryl Coenzyme A => Acetoacetate + Acetyl Coenzyme A  (mitochondrion)
   Genes: Hmgcll1

310. Cytochrome P450 lanosterol 14-alpha-demethylase
   2 H+ + Lanosterol + 3 NADPH + 3 Oxygen => 4,4-Dimethyl-5Alpha-Cholesta-8,14,24-Trien-3Beta-Ol + Formate + 4 H2O + 3 NADP+  (endoplasmic_reticulum)
   Genes: Cyp51

311. Lanosterol synthase, EC 5.4.99.7
   Squalene 2,3-Epoxide => Lanosterol  (endoplasmic_reticulum)
   Genes: Lss

312. Squalene epoxidase  endoplasmic reticular  NADP, EC 1.14.13.132, 1.14.14.17, 1.14.99.7
   H+ + NADPH + Oxygen + Squalene => Squalene 2,3-Epoxide + H2O + NADP+  (endoplasmic_reticulum)
   Genes: Sqle

313. Squalene synthase, EC 2.5.1.21
   2 Farnesyl Diphosphate + H+ + NADPH => NADP+ + 2 Diphosphate + Squalene  (endoplasmic_reticulum)
   Genes: Fdft1

314. Presqualene Diphosphate:Farnesyl-Diphosphate Farnesyltransferase (reversible)
   NADP+ + Diphosphate + Squalene => Presqualene Diphosphate + H+ + NADPH  (endoplasmic_reticulum)
   Genes: Fdft1

315. Farnesyl-Diphosphate:Farnesyl-Diphosphate Farnesyltransferase (reversible)
   Presqualene Diphosphate + Diphosphate => 2 Farnesyl Diphosphate  (endoplasmic_reticulum)
   Genes: Fdft1

316. Farnesyl-Diphosphate:Farnesyl-Diphosphate Farnesyltransferase
   2 Farnesyl Diphosphate => Presqualene Diphosphate + Diphosphate  (endoplasmic_reticulum)
   Genes: Fdft1

317. Presqualene Diphosphate:Farnesyl-Diphosphate Farnesyltransferase
   Presqualene Diphosphate + H+ + NADPH => NADP+ + Diphosphate + Squalene  (endoplasmic_reticulum)
   Genes: Fdft1